# Phenylalanine, tyrosine and tryptophan biosynthesis - Synechococcus sp. JA-3-3Ab
KEGG pathway cya00400
Organism: Synechococcus sp. JA-3-3Ab (Prokaryotes > Bacteria > Cyanobacteriota > Synechococcus)
Genes are placed on KEGG's reference pathway by orthology. The organism may not use every step.
Class: Metabolism > Amino acid metabolism

[Tryptophan biosynthesis, chorismate => tryptophan (module M00023, complete in this genome)]
1) Chorismate => Anthranilate. Chorismate + Ammonia <=> Anthranilate + Pyruvate + H2O (R00985, EC 4.1.3.27). Catalysed by anthranilate synthase component I: trpE (CYA_2136); anthranilate synthase component II: trpG (CYA_2654). Alternatively: Chorismate + L-Glutamine <=> Anthranilate + Pyruvate + L-Glutamate (R00986, EC 4.1.3.27). Catalysed by anthranilate synthase component I: trpE; anthranilate synthase component II: trpG.
2) Anthranilate <=> N-(5-Phospho-D-ribosyl)anthranilate. N-(5-Phospho-D-ribosyl)anthranilate + Diphosphate <=> Anthranilate + 5-Phospho-alpha-D-ribose 1-diphosphate (R01073, EC 2.4.2.18). Catalysed by anthranilate phosphoribosyltransferase: trpD (CYA_0630).
3) N-(5-Phospho-D-ribosyl)anthranilate <=> 1-(2-Carboxyphenylamino)-1-deoxy-D-ribulose 5-phosphate (R03509, EC 5.3.1.24). Catalysed by phosphoribosylanthranilate isomerase: trpF (CYA_0771).
4) 1-(2-Carboxyphenylamino)-1-deoxy-D-ribulose 5-phosphate <=> Indoleglycerol phosphate. 1-(2-Carboxyphenylamino)-1-deoxy-D-ribulose 5-phosphate <=> Indoleglycerol phosphate + CO2 + H2O (R03508, EC 4.1.1.48). Catalysed by indole-3-glycerol phosphate synthase: trpC (CYA_2369).
5) Indoleglycerol phosphate <=> L-Tryptophan. L-Serine + Indoleglycerol phosphate <=> L-Tryptophan + D-Glyceraldehyde 3-phosphate + H2O (R02722, EC 4.2.1.20). Catalysed by tryptophan synthase alpha chain: trpA-2 (CYA_1290), trpA-1 (CYA_0223); tryptophan synthase beta chain: trpB (CYA_0339).

[Shikimate pathway, phosphoenolpyruvate + erythrose-4P => chorismate (module M00022, partly present)]
1) Phosphoenolpyruvate + D-Erythrose 4-phosphate => 2-Dehydro-3-deoxy-D-arabino-heptonate 7-phosphate. Phosphoenolpyruvate + D-Erythrose 4-phosphate + H2O <=> 2-Dehydro-3-deoxy-D-arabino-heptonate 7-phosphate + Orthophosphate (R01826, EC 2.5.1.54). Catalysed by 3-deoxy-7-phosphoheptulonate synthase: CYA_2186.
2) 2-Dehydro-3-deoxy-D-arabino-heptonate 7-phosphate => 3-Dehydroquinate. 2-Dehydro-3-deoxy-D-arabino-heptonate 7-phosphate <=> 3-Dehydroquinate + Orthophosphate (R03083, EC 4.2.3.4). Catalysed by 3-dehydroquinate synthase: aroB (CYA_1866).
3) 3-Dehydroquinate <=> 3-Dehydroshikimate. 3-Dehydroquinate <=> 3-Dehydroshikimate + H2O (R03084, EC 4.2.1.10). Catalysed by 3-dehydroquinate dehydratase II: aroQ (CYA_0718).
4) 3-Dehydroshikimate <=> Shikimate. Reaction R02413. No gene is listed for this step.
5) Shikimate => Shikimate 3-phosphate. ATP + Shikimate <=> ADP + Shikimate 3-phosphate (R02412, EC 2.7.1.71). Catalysed by shikimate kinase: aroK (CYA_2646).
6) Shikimate 3-phosphate <=> 5-O-(1-Carboxyvinyl)-3-phosphoshikimate. Phosphoenolpyruvate + Shikimate 3-phosphate <=> Orthophosphate + 5-O-(1-Carboxyvinyl)-3-phosphoshikimate (R03460, EC 2.5.1.19). Catalysed by 3-phosphoshikimate 1-carboxyvinyltransferase: aroA (CYA_2296).
7) 5-O-(1-Carboxyvinyl)-3-phosphoshikimate => Chorismate. 5-O-(1-Carboxyvinyl)-3-phosphoshikimate <=> Chorismate + Orthophosphate (R01714, EC 4.2.3.5). Catalysed by chorismate synthase: aroC (CYA_0336).

[Phenylalanine biosynthesis, chorismate => phenylpyruvate => phenylalanine (module M00024, partly present)]
1) Chorismate <=> Prephenate (R01715, EC 5.4.99.5). Catalysed by chorismate mutase: aroH (CYA_0836).
2) Prephenate => Phenylpyruvate. Prephenate <=> Phenylpyruvate + H2O + CO2 (R01373, EC 4.2.1.51). Catalysed by prephenate dehydratase: CYA_1460.
3) Phenylpyruvate <=> L-Phenylalanine. L-Phenylalanine + 2-Oxoglutarate <=> Phenylpyruvate + L-Glutamate (R00694, EC 2.6.1.1, 2.6.1.9). Catalysed by aspartate aminotransferase: aspC (CYA_0815); histidinol-phosphate aminotransferase: hisC (CYA_1885).

[Further reactions]
* 3-(4-Hydroxyphenyl)pyruvate <=> L-Tyrosine. L-Tyrosine + 2-Oxoglutarate <=> 3-(4-Hydroxyphenyl)pyruvate + L-Glutamate (R00734, EC 2.6.1.1, 2.6.1.9). Catalysed by aspartate aminotransferase: aspC; histidinol-phosphate aminotransferase: hisC.
* L-Arogenate => L-Tyrosine. L-Arogenate + NADP+ <=> L-Tyrosine + CO2 + NADPH + H+ (R00733, EC 1.3.1.78). Catalysed by arogenate dehydrogenase (NADP+): tyrA (CYA_2300).
* L-Arogenate => L-Phenylalanine. L-Arogenate <=> L-Phenylalanine + H2O + CO2 (R00691, EC 4.2.1.51). Catalysed by prephenate dehydratase: CYA_1460.
* Indoleglycerol phosphate <=> Indole. Indoleglycerol phosphate <=> Indole + D-Glyceraldehyde 3-phosphate (R02340, EC 4.2.1.20). Catalysed by tryptophan synthase alpha chain: trpA-2, trpA-1; tryptophan synthase beta chain: trpB.
* Indole => L-Tryptophan. L-Serine + Indole <=> L-Tryptophan + H2O (R00674, EC 4.2.1.20). Catalysed by tryptophan synthase alpha chain: trpA-2, trpA-1; tryptophan synthase beta chain: trpB.

[Modules complete in this genome]
* Tryptophan biosynthesis, chorismate => tryptophan (M00023)
